One subsystem of Path2Models BMID000000142268, a genome-scale metabolic model of Thermogladius cellulolyticus (strain 1633): 34 reactions and 41 genes.
The model assigns no subsystems; reactions are grouped by the KEGG pathway of their KEGG reaction, so a group may be only a fragment of its pathway. Arrows are two-way because the pipeline did not curate directions.

1. ATP:pyruvate 2-O-phosphotransferase, EC 2.7.1.40
   pyruvate + ATP <-> H(+) + ADP + phosphoenolpyruvate  (intracellular)
   Genes: pyk or ndk or ppsA
   KEGG R00200

2. GTP:pyruvate 2-O-phosphotransferase, EC 2.7.1.40
   H(+) + pyruvate + GTP <-> H(+) + GDP(2-) + phosphoenolpyruvate  (intracellular)
   Genes: pyk or ndk
   KEGG R00430

3. ATP:GDP phosphotransferase, EC 2.7.4.6, 2.7.4.8
   H(+) + GTP + ADP <-> ATP + GDP(2-)  (intracellular)
   Genes: ndk or pyk
   KEGG R00330

4. dGTP:pyruvate 2-O-phosphotransferase, EC 2.7.1.40
   pyruvate + dGTP(3-) <-> H(+) + dGDP + phosphoenolpyruvate  (intracellular)
   Genes: pyk or ndk
   KEGG R01858

5. ATP:dGDP phosphotransferase, EC 2.7.4.6
   H(+) + ATP + dGDP <-> dGTP(3-) + ADP  (intracellular)
   Genes: ndk or pyk
   KEGG R01857

6. 2'-Deoxyguanosine 5'-triphosphate:oxydized-thioredoxin 2'-oxidoreductase, EC 1.17.4.2
   thioredoxin + GTP <-> thioredoxin disulfide + H2O + dGTP(3-)  (intracellular)
   Genes: TCELL_RS01930
   KEGG R02020

7. Deoxyguanosine 5'-triphosphate:DNA deoxynucleotidyltransferase (DNA-directed), EC 2.7.7.7
   diphosphate(3-) + DNA <-> dGTP(3-) + DNA  (intracellular)
   Genes: TCELL_RS01095 or TCELL_RS01510 or TCELL_RS02195 or TCELL_RS03670
   KEGG R00376

8. 2'-Deoxyguanosine 5'-triphosphate diphosphohydrolase, EC 3.5.4.25, 3.6.1.-, 3.6.1.19, 3.6.1.23, 3.6.1.55, 3.6.1.56
   H2O + dGTP(3-) <-> H(+) + diphosphate(3-) + dGMP(2-)  (intracellular)
   Genes: TCELL_RS02905
   KEGG R01855

9. ATP diphosphate-lyase (cyclizing; 3',5'-cyclic-AMP-forming), EC 4.6.1.1
   ATP <-> diphosphate(3-) + 3',5'-cyclic AMP(1-)  (intracellular)
   Genes: cyaB
   KEGG R00089

10. ATP:polynucleotide adenylyltransferase, EC 2.7.7.19, 2.7.7.48, 2.7.7.6
   ATP + A 3'-phosphopolynucleotide <-> diphosphate(3-) + A 3'-phosphopolynucleotide  (intracellular)
   Genes: TCELL_RS00230 or TCELL_RS00755 or TCELL_RS01480 or TCELL_RS02370 or TCELL_RS02570 or TCELL_RS02700 or TCELL_RS02705 or TCELL_RS02710 or rpoA2 or TCELL_RS02775 or TCELL_RS02795 or TCELL_RS02870 or spt4 or TCELL_RS01390 or TCELL_RS02380
   KEGG R00435

11. GTP:RNA guanylyltransferase (DNA-directed), EC 2.7.7.48, 2.7.7.6
   A 3'-phosphopolynucleotide + GTP <-> diphosphate(3-) + A 3'-phosphopolynucleotide  (intracellular)
   Genes: TCELL_RS00230 or TCELL_RS00755 or TCELL_RS01480 or TCELL_RS02370 or TCELL_RS02570 or TCELL_RS02700 or TCELL_RS02705 or TCELL_RS02710 or rpoA2 or TCELL_RS02775 or TCELL_RS02795 or TCELL_RS02870 or spt4 or TCELL_RS01390 or TCELL_RS02380
   KEGG R00441

12. Deoxyadenosine 5'-triphosphate:DNA deoxynucleotidyltransferase (DNA-directed), EC 2.7.7.7
   diphosphate(3-) + DNA <-> dATP + DNA  (intracellular)
   Genes: TCELL_RS01095 or TCELL_RS01510 or TCELL_RS02195 or TCELL_RS03670
   KEGG R00375

13. 2'-Deoxyadenosine 5'-triphosphate:oxydized-thioredoxin 2'-oxidoreductase, EC 1.17.4.2
   thioredoxin + ATP <-> thioredoxin disulfide + H2O + dATP  (intracellular)
   Genes: TCELL_RS01930
   KEGG R02014

14. ATP:dADP phosphotransferase, EC 2.7.4.6
   ATP + dADP <-> dATP + ADP  (intracellular)
   Genes: ndk or pyk
   KEGG R01137

15. dATP:pyruvate 2-O-phosphotransferase, EC 2.7.1.40
   pyruvate + dATP <-> H(+) + dADP + phosphoenolpyruvate  (intracellular)
   Genes: pyk or ndk
   KEGG R01138

16. ATP:dAMP phosphotransferase, EC 2.7.4.11, 2.7.4.3
   dADP + ADP <-> ATP + dAMP  (intracellular)
   Genes: TCELL_RS03525
   KEGG R01547

17. AMP:diphosphate phospho-D-ribosyltransferase, EC 2.4.2.7, 2.4.2.8
   adenine + 5-phosphoribosyl diphosphate <-> diphosphate(3-) + AMP  (intracellular)
   Genes: TCELL_RS01235
   KEGG R00190

18. Inosine 5'-triphosphate pyrophosphohydrolase, EC 3.6.1.-, 3.6.1.19, 3.6.1.8
   H2O + ITP(3-) <-> H(+) + diphosphate(3-) + IMP(2-)  (intracellular)
   Genes: TCELL_RS02905
   KEGG R00720

19. GTP diphosphohydrolase (diphosphate-forming), EC 3.5.4.25, 3.6.1.19, 3.6.1.55, 3.6.1.8, 3.6.1.9
   H2O + GTP <-> H(+) + diphosphate(3-) + GMP(3-)  (intracellular)
   Genes: TCELL_RS02905
   KEGG R00426

20. GMP:diphosphate 5-phospho-alpha-D-ribosyltransferase, EC 2.4.2.22, 2.4.2.7, 2.4.2.8
   guanine + 5-phosphoribosyl diphosphate <-> diphosphate(3-) + GMP(3-)  (intracellular)
   Genes: TCELL_RS01235
   KEGG R01229

21. XTP pyrophosphohydrolase, EC 3.6.1.-, 3.6.1.19
   H(+) + diphosphate(3-) + 5'-xanthylate(2-) <-> XTP(3-) + H2O  (intracellular)
   Genes: TCELL_RS02905
   KEGG R02720

22. 2'-Deoxyinosine-5'-triphosphate pyrophosphohydrolase, EC 3.6.1.-, 3.6.1.19
   dITP + H2O <-> H(+) + diphosphate(3-) + dIMP  (intracellular)
   Genes: TCELL_RS02905
   KEGG R03531

23. GTP diphosphate-lyase (cyclizing; 3',5'-cyclic-GMP-forming), EC 4.6.1.1, 4.6.1.2
   diphosphate(3-) + 3',5'-cyclic GMP(1-) <-> GTP  (intracellular)
   Genes: cyaB
   KEGG R00434

24. 1-(5'-Phosphoribosyl)-5-amino-4-imidazolecarboxamide:pyrophosphate phosphoribosyltransferase, EC 2.4.2.7
   5-phosphoribosyl diphosphate + 5-amino-4-imidazolecarboxyamide <-> diphosphate(3-) + 5-amino-1-(5-phospho-D-ribosyl)imidazole-4-carboxamide(2-)  (intracellular)
   Genes: TCELL_RS01235
   KEGG R04378

25. ATP:D-ribose-5-phosphate diphosphotransferase, EC 2.7.6.1
   H(+) + AMP + 5-phosphoribosyl diphosphate <-> ATP + D-ribose 5-phosphate  (intracellular)
   Genes: prs or TCELL_RS04125
   KEGG R01049

26. D-Ribose 1,5-phosphomutase, EC 5.4.2.2, 5.4.2.7
   alpha-D-ribose 1-phosphate(2-) <-> D-ribose 5-phosphate  (intracellular)
   Genes: glmM
   KEGG R01057

27. ADP-ribose ribophosphohydrolase, EC 3.6.1.-, 3.6.1.13, 3.6.1.21, 3.6.1.53
   H2O + ADP-D-ribose <-> 2 H(+) + AMP + D-ribose 5-phosphate  (intracellular)
   Genes: TCELL_RS03080
   KEGG R01054

28. ATP:ADP phosphatransferase, EC 2.4.2.12, 2.7.4.6, 3.6.4.10
   ATP + ADP <-> ATP + ADP  (intracellular)
   Genes: ndk or pyk
   KEGG R00124

29. ATP:AMP phosphotransferase, EC 2.7.4.3
   AMP + ATP <-> 2 ADP  (intracellular)
   Genes: TCELL_RS03525
   KEGG R00127

30. Adenine aminohydrolase, EC 3.5.4.2
   H(+) + adenine + H2O <-> NH4(+) + hypoxanthine  (intracellular)
   Genes: ade or ade
   KEGG R01244

31. ATP:carbamate phosphotransferase, EC 2.7.2.2
   2 H(+) + carbamoyl phosphate(2-) + ADP <-> CO(2) + NH4(+) + ATP  (intracellular)
   Genes: arcC
   KEGG R00150

32. ATP:IDP phosphotransferase, EC 2.7.4.6
   H(+) + ATP + IDP <-> ITP(3-) + ADP  (intracellular)
   Genes: ndk
   KEGG R00722

33. ATP:dIDP phosphotransferase, EC 2.7.4.6
   dIDP + ATP <-> dITP + ADP  (intracellular)
   Genes: ndk
   KEGG R03530

34. ATP phosphohydrolase, EC 3.6.3.6
   H2O + ATP <-> H(+) + ADP + phosphate  (intracellular)
   Genes: TCELL_RS00295 or TCELL_RS07340 or TCELL_RS05795 or TCELL_RS05800 or TCELL_RS05805 or TCELL_RS05815 or TCELL_RS05820 or TCELL_RS05825
   KEGG R00086

Genes: pyk, ndk, ppsA, prs, TCELL_RS04125, glmM, cyaB, TCELL_RS00230, TCELL_RS00755, TCELL_RS01480, TCELL_RS02370, TCELL_RS02570, TCELL_RS02700, TCELL_RS02705, TCELL_RS02710, rpoA2, TCELL_RS02775, TCELL_RS02795, TCELL_RS02870, spt4, TCELL_RS01390, TCELL_RS02380, TCELL_RS01930, TCELL_RS01095, TCELL_RS01510, TCELL_RS02195, TCELL_RS03670, TCELL_RS03525, TCELL_RS01235, ade, TCELL_RS02905, TCELL_RS03080, TCELL_RS00295, TCELL_RS07340, TCELL_RS05795, TCELL_RS05800, TCELL_RS05805, TCELL_RS05815, TCELL_RS05820, TCELL_RS05825, arcC

Subsystem: Purine metabolism